Amino sugar and nucleotide sugar metabolism in Schaalia georgiae DSM 6843
Subsystem of 1120942.4 (emmamglass/ProbioticsAndWomensHealth), a genome-scale metabolic model of Schaalia georgiae DSM 6843. It holds 14 reactions and 15 genes.
The model file names no subsystems; reactions are grouped by the subsystem or pathway that their identifiers have in BiGG, VMH, KEGG or MetaCyc, so a group may be only a fragment of its pathway.
Identifiers like acto:C3V41_11165 are KEGG genes, often of other species, which seem to stand in for this genome's matching genes.

reaction | equation | compartment | EC | gene rule | PMID
rxn15005_c: chitobiose N-acetylglucosaminohydrolase | Chitobiose + H2O <=> 2 N-Acetyl-beta-D-glucosamine | cytosol | 3.2.1.52 | acto:C3V41_11165 | -
rxn15535_c: Protein-N(pai)-phosphohistidine:sugar N(pai)-phosphotransferase | N-Acetyl-beta-D-glucosamine + Protein N-pros-phosphohistidine <=> N-Acetyl-D-glucosamine 6-phosphate + Protein histidine | cytosol | 2.7.1.69 | soo:FBF35_04455 or amy:ADJ76_03945 | -
rxn01484_c: N-Acetyl-D-glucosamine-6-phosphate amidohydrolase | N-Acetyl-D-glucosamine 6-phosphate + H2O <=> Acetate + D-Glucosamine phosphate | cytosol | 3.5.1.25 | amy:ADJ76_04140 | -
rxn15061_c: D-Glucosamine-6-Phosphate Aminohydrolase (Ketol Isomerizing) | H2O + D-Glucosamine phosphate <=> 6-O-phosphonato-beta-D-fructofuranose + NH3 | cytosol | 3.5.99.6 | soo:FBF35_07120 | -
rxn32450_c: Phosphoglucosamine Mutase | D-Glucosamine phosphate <=> D-Glucosamine1-phosphate | cytosol | 5.4.2.10 | soo:FBF35_08580 | -
rxn30020_c: Glucosamine-1-Phosphate N-Acetyltransferase | Acetyl-CoA + D-Glucosamine1-phosphate => CoA + H+ + N-Acetyl-D-glucosamine1-phosphate | cytosol | 2.3.1.157 | tbh:Tbon_10925 or soo:FBF35_02675 | -
rxn30068_c: Udp-N-Acetylglucosamine Diphosphorylase | N-Acetyl-D-glucosamine1-phosphate + UTP <=> PPi + UDP-N-acetylglucosamine | cytosol | 2.7.7.23 | tbh:Tbon_10925 or soo:FBF35_02675 | -
rxn00461_c: Phosphoenolpyruvate:Udp-N-Acetyl-D-Glucosamine 1-Carboxyvinyl-Transferase | UDP-N-acetylglucosamine + Phosphoenolpyruvate => UDP-N-acetylglucosamine enolpyruvate + Phosphate | cytosol | 2.5.1.7 | soo:FBF35_03805 or aru:ASPU41_04400 | -
rxn02285_c: UDP-N-acetylmuramate:NADP+ oxidoreductase | NADP + UDP-MurNAc <=> NADPH + H+ + UDP-N-acetylglucosamine enolpyruvate | cytosol | 1.1.1.158, 1.3.1.98 | amy:ADJ76_06050 | -
rxn02284_c: UDP-N-acetylmuramate:NADP+ oxidoreductase | UDP-MurNAc + NAD <=> NADH + H+ + UDP-N-acetylglucosamine enolpyruvate | cytosol | 1.1.1.158, 1.3.1.98 | amy:ADJ76_06050 | -
rxn00298_c: UDP-N-acetyl-D-glucosamine:NAD+ 6-oxidoreductase | H2O + 2 NAD + UDP-N-acetylglucosamine <=> UDP-N-acetyl-D-glucosaminouronate + 2 NADH + 3 H+ | cytosol | 1.1.1.136 | actz:CWT12_09330 | -
rxn00297_c: UDP-N-acetyl-D-glucosamine 2-epimerase | UDP-N-acetylglucosamine <=> UDP-N-acetyl-D-mannosamine | cytosol | 5.1.3.14 | actz:CWT12_09340 | -
rxn01506_c: N-Acetyl-D-glucosamine 6-phosphate 2-epimerase | N-Acetyl-D-glucosamine 6-phosphate <=> N-Acetylmannosamine 6-phosphate | cytosol | 5.1.3.9 | soo:FBF35_02130 | -
rxn15746_c: Protein-N(pai)-phosphohistidine:sugar N(pai)-phosphotransferase | N-Acetylmuramate + Protein N-pros-phosphohistidine <=> 2-acetamido-3-O-[(1R)-1-carboxylatoethyl]-2-deoxy-6-O-phosphonato-beta-D-glucopyranose + Protein histidine | cytosol | 2.7.1.69 | avc:NCTC10951_01272 | -

Genes: amy:ADJ76_04140, soo:FBF35_07120, soo:FBF35_03805, aru:ASPU41_04400, actz:CWT12_09330, actz:CWT12_09340, acto:C3V41_11165, soo:FBF35_04455, amy:ADJ76_03945, avc:NCTC10951_01272, soo:FBF35_08580, tbh:Tbon_10925, soo:FBF35_02675, amy:ADJ76_06050, soo:FBF35_02130